Cardiolipin Biosynthesis CL(11:0/13:0/i-14:0/20:0) (SMP0608377)

Organism: Rattus norvegicus
Category: Metabolite Pathway / Metabolic
Propagated by homology from SMP0183794

Description
Cardiolipin (CL) is an important component of the inner mitochondrial membrane where it constitutes about 20% of the total lipid composition. It is essential for the optimal function of numerous enzymes that are involved in mitochondrial energy metabolism (Wikipedia). Cardiolipin biosynthesis occurs mainly in the mitochondria, but there also exists an alternative synthesis route for CDP-diacylglycerol that takes place in the endoplasmic reticulum. This second route may supplement this pathway. All membrane-localized enzymes are coloured dark green in the image. First, dihydroxyacetone phosphate (or glycerone phosphate) from glycolysis is used by the cytosolic enzyme glycerol-3-phosphate dehydrogenase [NAD(+)] to synthesize sn-glycerol 3-phosphate. Second, the mitochondrial outer membrane enzyme glycerol-3-phosphate acyltransferase esterifies an acyl-group to the sn-1 position of sn-glycerol 3-phosphate to form 1-acyl-sn-glycerol 3-phosphate (lysophosphatidic acid or LPA). Third, the enzyme 1-acyl-sn-glycerol-3-phosphate acyltransferase converts LPA into phosphatidic acid (PA or 1,2-diacyl-sn-glycerol 3-phosphate) by esterifying an acyl-group to the sn-2 position of the glycerol backbone. PA is then transferred to the inner mitochondrial membrane to continue cardiolipin synthesis. Fourth, magnesium-dependent phosphatidate cytidylyltransferase catalyzes the conversion of PA into CDP-diacylglycerol. Fifth, CDP-diacylglycerol--glycerol-3-phosphate 3-phosphatidyltransferase synthesizes phosphatidylglycerophosphate (PGP). Sixth, phosphatidylglycerophosphatase and protein-tyrosine phosphatase dephosphorylates PGP to form phosphatidylglycerol (PG). Last, cardiolipin synthase catalyzes the synthesis of cardiolipin by transferring a phosphatidyl group from a second CDP-diacylglycerol to PG. It requires a divalent metal cation cofactor.

References
PMID 15057822, PMID 22673903, PMID 15489334, PMID 15632090